One subsystem of arg_ana (SBRG/MetPath), a genome-scale metabolic model of Escherichia coli str. K-12 substr. MG1655: 15 reactions and 15 genes.

- L-Homoserine + Succinyl-CoA -> CoA + O-Succinyl-L-homoserine in the cytosol. Homoserine O-succinyltransferase (EC 2.3.1.46), encoded by metA [b4013].
- L-Cysteine + O-Succinyl-L-homoserine -> L-Cystathionine + H+ + Succinate in the cytosol. O-succinylhomoserine lyase (L-cysteine) (EC 2.5.1.48), encoded by metB [b3939].
- L-Cystathionine + H2O -> L-Homocysteine + Ammonium + Pyruvate in the cytosol. Cystathionine b-lyase (EC 4.4.1.8), encoded by malY [b1622] or metC [b3008].
- S-Adenosyl-L-methionine + L-Homocysteine -> S-Adenosyl-L-homocysteine + H+ + L-Methionine in the cytosol. Homocysteine S-methyltransferase (EC 2.1.1, 2.1.1.10), encoded by mmuM [b0261].
- S-Adenosyl-L-homocysteine + H2O -> Adenine + S-Ribosyl-L-homocysteine in the cytosol. S-adenosylhomocysteine nucleosidase (EC 3.2.2.9), encoded by mtn [b0159].
- S-Ribosyl-L-homocysteine -> 4,5-dihydroxy-2,3-pentanedione + L-Homocysteine in the cytosol. S-ribosylhomocysteine cleavage enzyme (EC 4.4.1.21), encoded by luxS [b2687].
- 4,5-dihydroxy-2,3-pentanedione -> (2R,4S)-2-methyl-2,4-dihydroxydihydrofuran-3-one in the cytosol. 4,5-dihydroxy-2,3-pentanedione cyclization (spontaneous), spontaneous (no gene).
- H2O + (2R,4S)-2-methyl-2,4-dihydroxydihydrofuran-3-one -> (2R,4S)-2-methyl-2,3,3,4-tetrahydroxytetrahydrofuran in the cytosol. (2R,4S)-2-methyl-2,3,3,4-tetrahydroxytetrahydrofuran synthesis (spontaneous), spontaneous (no gene).
- L-Homocysteine + S-Methyl-L-methionine -> H+ + 2 L-Methionine in the cytosol. Homocysteine Methyltransferase (EC 2.1.1.10), encoded by mmuM [b0261].
- ATP + H2O + L-Methionine -> S-Adenosyl-L-methionine + Phosphate + Diphosphate in the cytosol. Methionine adenosyltransferase (EC 2.5.1.6), encoded by metK [b2942].
- Hydrogen peroxide + L-Methionine -> H2O + L-Methionine Sulfoxide in the cytosol. Methionine oxidation (spontaneous), spontaneous (no gene).
- L-Methionine Sulfoxide + Reduced thioredoxin -> H2O + L-Methionine + Oxidized thioredoxin in the cytosol. L-methionine-S-oxide reductase (EC 1.8.4.13, 1.8.4.14), encoded by (msrA [b4219] and trxC [b2582]) or (msrA [b4219] and trxA [b3781]) or (bisC [b3551] and trxC [b2582]) or (bisC [b3551] and trxA [b3781]).
- Hydrogen peroxide + L-Methionine -> H2O + L-methionine-R-sulfoxide in the cytosol. Methionine oxidation 2 (spontaneous), spontaneous (no gene).
- L-methionine-R-sulfoxide + Reduced thioredoxin -> H2O + L-Methionine + Oxidized thioredoxin in the cytosol. L-methionine-R-sulfoxide reductase (EC 1.8.4.14), encoded by (msrB [b1778] and trxC [b2582]) or (msrB [b1778] and trxA [b3781]).
- 5-Methyltetrahydrofolate + L-Homocysteine -> H+ + L-Methionine + 5,6,7,8-Tetrahydrofolate in the cytosol. Methionine synthase (EC 2.1.1.13), encoded by metH [b4019] or metE [b3829].

Subsystem: Methionine Metabolism